Pathway: Degradation of aromatic compounds - Rhizobium sp. 11515TR
KEGG pathway rhr01220
Organism: Rhizobium sp. 11515TR (Prokaryotes > Bacteria > Alphaproteobacteria > Rhizobium)
Derived from the reference map by orthology, which does not show that the pathway is active here.
Class: Pathway map

Microorganisms are known to be capable of degrading diverse chemical substances including man-made chemicals in the environment that are mostly aromatic compounds. This diagram illustrates combination patterns of reaction modules for biodegradation of aromatic compounds, consisting of three main types of ring dihydroxylation modules, followed by meta- or ortho-cleavage modules, together with an optional preprocessing module for converting methyl group to carboxyl group on the aromatic ring.

Reactions
Catechol => 2-Hydroxymuconate semialdehyde. Catechol + Oxygen <=> 2-Hydroxymuconate semialdehyde (R00816, EC 1.13.11.2). Catalysed by catechol 2,3-dioxygenase: CKA34_08455.
2-Hydroxymuconate <=> gamma-Oxalocrotonate (R03966, EC 5.3.2.6). Catalysed by 4-oxalocrotonate tautomerase: CKA34_20140, CKA34_22235, CKA34_27430.
4-Methylcatechol => 2-Hydroxy-5-methyl-cis,cis-muconic semialdehyde. 4-Methylcatechol + Oxygen <=> 2-Hydroxy-5-methyl-cis,cis-muconic semialdehyde (R05295, EC 1.13.11.2). Catalysed by catechol 2,3-dioxygenase: CKA34_08455.
2-Hydroxy-5-methyl-cis,cis-muconate <=> 2-Oxo-5-methyl-cis-muconate (R05389, EC 5.3.2.6). Catalysed by 4-oxalocrotonate tautomerase: CKA34_20140, CKA34_22235, CKA34_27430.
trans-Cinnamate => cis-3-(3-Carboxyethenyl)-3,5-cyclohexadiene-1,2-diol. trans-Cinnamate + Oxygen + NADH + H+ <=> cis-3-(3-Carboxyethenyl)-3,5-cyclohexadiene-1,2-diol + NAD+ (R06783, EC 1.14.12.19). Catalysed by 3-phenylpropionate/trans-cinnamate dioxygenase ferredoxin reductase component: CKA34_08870, CKA34_20135, CKA34_26575; 3-phenylpropionate/trans-cinnamate dioxygenase ferredoxin component: CKA34_20130, CKA34_26580.
trans-3-Hydroxycinnamate => trans-2,3-Dihydroxycinnamate. trans-3-Hydroxycinnamate + Oxygen + NADH + H+ <=> trans-2,3-Dihydroxycinnamate + H2O + NAD+ (R06787, EC 1.14.13.127). Catalysed by 3-(3-hydroxy-phenyl)propionate hydroxylase: CKA34_33090.
2-Hydroxy-5-carboxymethylmuconate semialdehyde => 5-Carboxymethyl-2-hydroxymuconate. 2-Hydroxy-5-carboxymethylmuconate semialdehyde + NAD+ + H2O <=> 5-Carboxymethyl-2-hydroxymuconate + NADH + H+ (R04418, EC 1.2.1.60). Catalysed by 5-carboxymethyl-2-hydroxymuconic-semialdehyde dehydrogenase: hpaE (CKA34_25695).
5-Carboxymethyl-2-hydroxymuconate <=> 5-Carboxy-2-oxohept-3-enedioate (R04379, EC 5.3.3.10). Catalysed by 5-carboxymethyl-2-hydroxymuconate isomerase: CKA34_25700.
2-Oxo-2,3-dihydrofuran-5-acetate => 3-Oxoadipate. 2-Oxo-2,3-dihydrofuran-5-acetate + H2O <=> 3-Oxoadipate (R02991, EC 3.1.1.24). Catalysed by 3-oxoadipate enol-lactonase: pcaD (CKA34_23975).
3,4-Dihydroxybenzoate => 3-Carboxy-cis,cis-muconate. 3,4-Dihydroxybenzoate + Oxygen <=> 3-Carboxy-cis,cis-muconate (R01631, EC 1.13.11.3). Catalysed by protocatechuate 3,4-dioxygenase, alpha subunit: pcaG (CKA34_23960); protocatechuate 3,4-dioxygenase, beta subunit: pcaH (CKA34_23965).
3-Carboxy-cis,cis-muconate => 2-Carboxy-2,5-dihydro-5-oxofuran-2-acetate. 2-Carboxy-2,5-dihydro-5-oxofuran-2-acetate <=> 3-Carboxy-cis,cis-muconate (R03307, EC 5.5.1.2). Catalysed by 3-carboxy-cis,cis-muconate cycloisomerase: CKA34_23955.
2-Carboxy-2,5-dihydro-5-oxofuran-2-acetate => 2-Oxo-2,3-dihydrofuran-5-acetate. 2-Carboxy-2,5-dihydro-5-oxofuran-2-acetate <=> 2-Oxo-2,3-dihydrofuran-5-acetate + CO2 (R03470, EC 4.1.1.44). Catalysed by 4-carboxymuconolactone decarboxylase: pcaC (CKA34_23970).
4-Hydroxybenzoate => 3,4-Dihydroxybenzoate. 4-Hydroxybenzoate + Oxygen + NADPH + H+ <=> 3,4-Dihydroxybenzoate + NADP+ + H2O (R01298, EC 1.14.13.2). Catalysed by p-hydroxybenzoate 3-monooxygenase: pobA (CKA34_23985).
2,3-Dihydroxytoluene => 2-Hydroxy-6-keto-2,4-heptadienoate. 2,3-Dihydroxytoluene + Oxygen <=> 2-Hydroxy-6-keto-2,4-heptadienoate (R04089, EC 1.13.11.2). Catalysed by catechol 2,3-dioxygenase: CKA34_08455.
epsilon-Caprolactone => 6-Hydroxyhexanoic acid. epsilon-Caprolactone + H2O <=> 6-Hydroxyhexanoic acid (R03751, EC 3.1.1.17). Catalysed by gluconolactonase: CKA34_06230, CKA34_19660, CKA34_19955.
4-Hydroxyphenylacetate => 3,4-Dihydroxyphenylacetate. 4-Hydroxyphenylacetate + Oxygen + NADH + H+ <=> 3,4-Dihydroxyphenylacetate + NAD+ + H2O (R02698, EC 1.14.14.9). Catalysed by 4-hydroxyphenylacetate 3-monooxygenase: CKA34_25750.
3-Vinylcatechol => 2-Hydroxy-6-oxoocta-2,4,7-trienoate. 3-Vinylcatechol + Oxygen <=> 2-Hydroxy-6-oxoocta-2,4,7-trienoate (R05404, EC 1.13.11.2). Catalysed by catechol 2,3-dioxygenase: CKA34_08455.
2-Chloromaleylacetate => 2-Maleylacetate. 2-Chloromaleylacetate + NADH <=> 2-Maleylacetate + NAD+ + Cl- (R05355, EC 1.3.1.32). Catalysed by maleylacetate reductase: CKA34_21590, CKA34_21655.
3-(3-Hydroxyphenyl)propanoic acid => 3-(2,3-Dihydroxyphenyl)propanoate. 3-(3-Hydroxyphenyl)propanoic acid + Oxygen + NADH + H+ <=> 3-(2,3-Dihydroxyphenyl)propanoate + H2O + NAD+ (R06786, EC 1.14.13.127). Catalysed by 3-(3-hydroxy-phenyl)propionate hydroxylase: CKA34_33090.
Phenylpropanoate => cis-3-(Carboxy-ethyl)-3,5-cyclo-hexadiene-1,2-diol. Phenylpropanoate + Oxygen + NADH + H+ <=> cis-3-(Carboxy-ethyl)-3,5-cyclo-hexadiene-1,2-diol + NAD+ (R06782, EC 1.14.12.19). Catalysed by 3-phenylpropionate/trans-cinnamate dioxygenase ferredoxin reductase component: CKA34_08870, CKA34_20135, CKA34_26575; 3-phenylpropionate/trans-cinnamate dioxygenase ferredoxin component: CKA34_20130, CKA34_26580.
1-Hydroxymethylnaphthalene => 1-Naphthaldehyde. 1-Hydroxymethylnaphthalene + NAD+ <=> 1-Naphthaldehyde + NADH + H+ (R06917, EC 1.1.1.1). Catalysed by S-(hydroxymethyl)glutathione dehydrogenase / alcohol dehydrogenase: CKA34_12945, CKA34_20105; alcohol dehydrogenase, propanol-preferring: CKA34_21375, CKA34_27475.
(2-Naphthyl)methanol => 2-Naphthaldehyde. (2-Naphthyl)methanol + NAD+ <=> 2-Naphthaldehyde + NADH + H+ (R06927, EC 1.1.1.1). Catalysed by S-(hydroxymethyl)glutathione dehydrogenase / alcohol dehydrogenase: CKA34_12945, CKA34_20105; alcohol dehydrogenase, propanol-preferring: CKA34_21375, CKA34_27475.
2-Bromomaleylacetate => 2-Maleylacetate. 2-Bromomaleylacetate + NADH + H+ <=> 2-Maleylacetate + NAD+ + Bromide (R07781, EC 1.3.1.32). Catalysed by maleylacetate reductase: CKA34_21590, CKA34_21655.
